KBase model GCF_000017405.1: Phenylalanine, tyrosine and tryptophan biosynthesis
Organism: Brucella anthropi ATCC 49188
19 reactions and 19 genes.
The model file names no subsystems; reactions are grouped by the subsystem or pathway that their identifiers have in BiGG, VMH, KEGG or MetaCyc, so a group may be only a fragment of its pathway.

reaction | equation | compartment | EC | gene rule | PMID
ATP:shikimate 3-phosphotransferase | ATP + Shikimate ⇌ ADP + H+ + 3-phosphoshikimate | cytosol | 2.7.1.71 | OANT_RS04710 | -
Phosphoenolpyruvate:3-phosphoshikimate 5-O-(1-carboxyvinyl)-transferase | Phosphoenolpyruvate + 3-phosphoshikimate ⇌ Phosphate + 5-O--1-Carboxyvinyl-3-phosphoshikimate | cytosol | 2.5.1.19 | OANT_RS00165 | -
5-O-(1-Carboxyvinyl)-3-phosphoshikimate phosphate-lyase (chorismate-forming) | 5-O--1-Carboxyvinyl-3-phosphoshikimate → Phosphate + Chorismate | cytosol | 4.2.3.5 | OANT_RS02805 | -
Chorismate pyruvate-lyase (amino-accepting) | L-Glutamine + Chorismate → Pyruvate + L-Glutamate + H+ + Anthranilate | cytosol | 4.1.3.27 | OANT_RS08315 | -
N-(5-Phospho-D-ribosyl)anthranilate:pyrophosphate phosphoribosyl-transferase | Anthranilate + PRPP → PPi + H+ + N-5-phosphoribosyl-anthranilate | cytosol | 2.4.2.18 | OANT_RS10635 | -
N-(5-Phospho-beta-D-ribosyl)anthranilate ketol-isomerase | N-5-phosphoribosyl-anthranilate ⇌ 1-(2-carboxyphenylamino)-1-deoxyribulose 5-phosphate | cytosol | 5.3.1.24 | OANT_RS04180 | -
1-(2-Carboxyphenylamino)-1-deoxy-D-ribulose-5-phosphate carboxy-lyase(cyclizing) | H+ + 1-(2-carboxyphenylamino)-1-deoxyribulose 5-phosphate → H2O + CO2 + Indoleglycerol phosphate | cytosol | 4.1.1.48 | OANT_RS10630 | -
(1S,2R)-1-C-(indol-3-yl)glycerol 3-phosphate D-glyceraldehyde-3-phosphate-lyase | Indoleglycerol phosphate ⇌ Glyceraldehyde3-phosphate + indol | cytosol | 4.1.2.8, 4.2.1.20 | OANT_RS04185 and OANT_RS04195 | -
L-serine hydro-lyase (adding indole; L-tryptophan-forming) | L-Serine + indol → H2O + L-Tryptophan | cytosol | 4.2.1.122, 4.2.1.20 | OANT_RS04185 and OANT_RS04195 | -
chorismate pyruvate-lyase (amino-accepting; anthranilate-forming) | NH3 + Chorismate → H2O + Pyruvate + H+ + Anthranilate | cytosol | 4.1.3.27 | OANT_RS08315 | -
Chorismate pyruvatemutase | Chorismate → Prephenate | cytosol | 5.4.99.5 | - | -
Prephenate:NAD+ oxidoreductase(decarboxylating) | NAD + Prephenate → NADH + CO2 + p-hydroxyphenylpyruvate | cytosol | 1.3.1.12 | OANT_RS05120 or OANT_RS20340 | -
Prephenate:NADP+ oxidoreductase(decarboxylating) | NADP + Prephenate → NADPH + CO2 + p-hydroxyphenylpyruvate | cytosol | 1.3.1.13 | OANT_RS05120 or OANT_RS20340 | -
prephenate hydro-lyase (decarboxylating; phenylpyruvate-forming) | H+ + Prephenate → H2O + CO2 + Phenylpyruvate | cytosol | 4.2.1.51, 4.2.1.91 | OANT_RS00100 | -
L-arogenate:2-oxoglutarate aminotransferase | Oxaloacetate + Pretyrosine ⇌ L-Aspartate + Prephenate | cytosol | 2.6.1.57, 2.6.1.78 | OANT_RS13740 and OANT_RS05125 | -
Shikimate:NADP+ 3-oxidoreductase | NADP + Shikimate ⇌ NADPH + H+ + 3-Dehydroshikimate | cytosol | 1.1.1.25, 1.1.1.282 | OANT_RS04395 or OANT_RS22830 | -
Phosphoenolpyruvate:D-erythrose-4-phosphate C-(1-carboxyvinyl)transferase (phosphate hydrolysing, 2-carboxy-2-oxoethyl-forming) | H2O + Phosphoenolpyruvate + D-Erythrose4-phosphate → Phosphate + DAHP | cytosol | 2.5.1.54, 4.1.2.15 | OANT_RS10870 | -
2-Dehydro-3-deoxy-D-arabino-heptonate 7-phosphate phosphate-lyase (cyclyzing) | DAHP → Phosphate + 5-Dehydroquinate | cytosol | 4.2.3.4 | OANT_RS04715 | -
3-Dehydroquinate hydro-lyase | 5-Dehydroquinate → H2O + 3-Dehydroshikimate | cytosol | 4.2.1.10 | OANT_RS11795 | -